Ubiquinone and other terpenoid-quinone biosynthesis in an organism or community that the file does not name
Subsystem of Bifidobacterium_18 (cgj-tang/MAMBO_MCMC_run), a genome-scale metabolic model of an organism or community that the file does not name. It holds 10 reactions and 4 genes.
The model file names no subsystems; reactions are grouped by the subsystem or pathway that their identifiers have in BiGG, VMH, KEGG or MetaCyc, so a group may be only a fragment of its pathway.

reaction | equation | compartment | EC | gene rule | PMID
rxn00527_c0: L-Tyrosine:2-oxoglutarate aminotransferase | 2-Oxoglutarate + L-Tyrosine <-> L-Glutamate + p-hydroxyphenylpyruvate | cytosol_0 | 2.6.1.1, 2.6.1.5, 2.6.1.57 | (kb|g.3517.peg.1702) or ((kb|g.3517.peg.667) and unknown gene) | -
rxn11702_c0: 2-succinyl-5-enolpyruvyl-6-hydroxy-3-cyclohexene-1-carboxylate | 2-Oxoglutarate + H+ + Isochorismate -> CO2 + 2-Succinyl-5-enolpyruvyl-6-hydroxy-3-cyclohexene-1-carboxylate | cytosol_0 | 2.2.1.9 | kb|g.3517.peg.2159 | -
rxn00966_c0: chorismate pyruvate-lyase (4-hydroxybenzoate-forming) | Chorismate -> Pyruvate + 4-Hydroxybenzoate | cytosol_0 | 4.1.3.40 | unknown gene | -
rxn03893_c0: Hydroxybenzoate octaprenyltransferase | 4-Hydroxybenzoate + Farnesylfarnesylgeraniol -> PPi + 3-Octaprenyl-4-hydroxybenzoate | cytosol_0 | 2.5.1.-, 2.5.1.39 | unknown gene | -
rxn03393_c0: Octaprenyl-hydroxybenzoate decarboxylase | H+ + 3-Octaprenyl-4-hydroxybenzoate -> CO2 + 2-Octaprenylphenol | cytosol_0 | 4.1.1.- | unknown gene | -
rxn03394_c0: rxn03394 | NADPH + O2 + H+ + 2-Octaprenylphenol -> H2O + NADP + 2-Octaprenyl-6-hydroxyphenol | cytosol_0 | 1.14.13.- | kb|g.3517.peg.1018 | -
rxn03395_c0: 2-octaprenyl-6-hydroxyphenol methylase | S-Adenosyl-L-methionine + 2-Octaprenyl-6-hydroxyphenol -> S-Adenosyl-homocysteine + H+ + 2-Octaprenyl-6-methoxyphenol | cytosol_0 | 2.1.1.222 | unknown gene | -
rxn03397_c0 | S-Adenosyl-L-methionine + 2-Octaprenyl-6-methoxy-1,4-benzoquinone -> S-Adenosyl-homocysteine + H+ + 2-Octaprenyl-3-methyl-6-methoxy-1,4-benzoquinone | cytosol_0 | 2.1.1.201 | unknown gene | -
rxn04139_c0: 2-Octaprenyl-3-methyl-6-methoxy-1,4-benzoquinone ,NADPH2:oxygen | NADPH + O2 + 2-Octaprenyl-3-methyl-6-methoxy-1,4-benzoquinone -> H2O + NADP + 2-Octaprenyl-3-methyl-5-hydroxy-6-methoxy-1,4-benzoquinone | cytosol_0 | 1.14.13.- | unknown gene | -
rxn11946_c0: 3-demethylubiquinone-9 3-o-methyltransferase | S-Adenosyl-L-methionine + 2-Octaprenyl-3-methyl-5-hydroxy-6-methoxy-1,4-benzoquinone -> S-Adenosyl-homocysteine + Ubiquinone-8 | cytosol_0 | 2.1.1.64 | unknown gene | -

Genes: kb|g.3517.peg.1702, kb|g.3517.peg.667, kb|g.3517.peg.2159, kb|g.3517.peg.1018